Shigella_2 (cgj-tang/MAMBO_MCMC_run): Vitamin B6 metabolism
Organism: Shigella boydii CDC 3083-94
12 reactions and 13 genes.
The model file names no subsystems; reactions are grouped by the subsystem or pathway that their identifiers have in BiGG, VMH, KEGG or MetaCyc, so a group may be only a fragment of its pathway.

1. D-erythrose 4-phosphate:NAD+ oxidoreductase (rxn01331_c0), EC 1.2.1.72
   H2O + NAD + D-Erythrose4-phosphate => NADH + 2 H+ + 4-Phosphoerythronate  (cytosol_0)
   Genes: ((fig|344609.11.peg.2239) or (fig|344609.11.peg.1802) or (fig|344609.11.peg.1799)) or (fig|344609.11.peg.3689)

2. 4-phospho-D-erythronate:NAD+ 2-oxidoreductase (rxn02939_c0), EC 1.1.1.290
   NAD + 4-Phosphoerythronate <=> NADH + H+ + 2-Oxo-3-hydroxy-4-phosphobutanoate  (cytosol_0)
   Genes: fig|344609.11.peg.2987

3. O-Phospho-4-hydroxy-L-threonine:2-oxoglutarate aminotransferase (rxn03445_c0), EC 2.6.1.52
   2-Oxoglutarate + 4-(Phosphonooxy)-threonine <=> L-Glutamate + 2-Oxo-3-hydroxy-4-phosphobutanoate  (cytosol_0)
   Genes: fig|344609.11.peg.2682

4. NAD-dependent threonine 4-phosphate dehydrogenase (rxn03951_c0), EC 1.1.1.262
   NAD + 4-(Phosphonooxy)-threonine <=> NADH + H+ + 2-Amino-3-oxo-4-phosphonooxybutyrate  (cytosol_0)
   Genes: (fig|344609.11.peg.94) or (fig|344609.11.peg.94)

5. rxn05116 (rxn05116_c0)
   H+ + 2-Amino-3-oxo-4-phosphonooxybutyrate => CO2 + 3-Amino-2-oxopropyl phosphate  (cytosol_0)
   Genes: fig|344609.11.peg.94

6. pyridoxine 5'-phosphate synthase (rxn04070_c0), EC 2.6.99.2
   1-deoxy-D-xylulose5-phosphate + 3-Amino-2-oxopropyl phosphate => 2 H2O + Phosphate + H+ + Pyridoxine phosphate  (cytosol_0)
   Genes: fig|344609.11.peg.3237

7. ATP pyridoxine 5 phosphotransferase (rxn01396_c0), EC 2.7.1.-, 2.7.1.35
   ATP + Pyridoxol <=> ADP + H+ + Pyridoxine phosphate  (cytosol_0)
   Genes: ((fig|344609.11.peg.3080) or (fig|344609.11.peg.2018)) or (fig|344609.11.peg.44)

8. Pyridoxine 5-phosphate:oxygen oxidoreductase (deaminating) (rxn00209_c0), EC 1.4.3.5
   O2 + Pyridoxine phosphate => Pyridoxal phosphate + H2O2  (cytosol_0)
   Genes: fig|344609.11.peg.2022

9. ATP:pyridoxal 5'-phosphotransferase (rxn00124_c0), EC 2.7.1.35
   ATP + Pyridoxal <=> ADP + Pyridoxal phosphate + H+  (cytosol_0)
   Genes: ((fig|344609.11.peg.3080) or (fig|344609.11.peg.2018)) or (fig|344609.11.peg.44)

10. O-Phospho-4-hydroxy-L-threonine phospho-lyase (adding water) (rxn03446_c0), EC 4.2.3.1
   H2O + 4-(Phosphonooxy)-threonine => Phosphate + 4-Hydroxy-L-threonine  (cytosol_0)
   Genes: fig|344609.11.peg.45

11. ATP:pyridoxal 5'-phosphotransferase (rxn01807_c0), EC 2.7.1.35
   ATP + PM <=> ADP + H+ + Pyridoxamine phosphate  (cytosol_0)
   Genes: ((fig|344609.11.peg.3080) or (fig|344609.11.peg.2018)) or (fig|344609.11.peg.44)

12. Pyridoxamine-5'-phosphate:oxygen oxidoreductase (deaminating) (rxn00208_c0), EC 1.4.3.5
   H2O + O2 + Pyridoxamine phosphate => NH3 + Pyridoxal phosphate + H2O2  (cytosol_0)
   Genes: fig|344609.11.peg.2022

Genes: fig|344609.11.peg.3237, fig|344609.11.peg.2239, fig|344609.11.peg.1802, fig|344609.11.peg.1799, fig|344609.11.peg.3689, fig|344609.11.peg.2022, fig|344609.11.peg.94, fig|344609.11.peg.2987, fig|344609.11.peg.3080, fig|344609.11.peg.2018, fig|344609.11.peg.44, fig|344609.11.peg.45, fig|344609.11.peg.2682